pectin degradation II in Treponema bryantii NK4A124
Subsystem of Treponema_bryantii_NK4A124_[TrebryNK4A124_FD]-draft (thh32/MiMiC2), a genome-scale metabolic model of Treponema bryantii NK4A124. It holds 4 reactions and 1 gene.

reaction | equation | compartment | EC | gene rule | PMID
rxn01080_c0: D-glucuronate aldose-ketose-isomerase | Glucuronate ⇌ D-Fructuronate | cytosol | 5.3.1.12 | scaffold00002_112483_113949 | -
rxn15213_c0: D-glucuronate aldose-ketose-isomerase | beta-D-Glucuronic acid ⇌ D-Fructuronate | cytosol | 5.3.1.12 | scaffold00002_112483_113949 | -
rxn01457_c0: D-Galacturonate aldose-ketose-isomerase | D-Galacturonate ⇌ D-Tagaturonate | cytosol | 5.3.1.12 | scaffold00002_112483_113949 | -
rxn15293_c0: D-Galacturonate aldose-ketose-isomerase | galacturonate ⇌ D-Tagaturonate | cytosol | 5.3.1.12 | scaffold00002_112483_113949 | -